AGORA2 Ruminococcus albus 7: Tryptophan metabolism
Organism: Ruminococcus albus 7
9 reactions and 10 genes.

- chorismate + L-glutamine → anthranilate + L-glutamate + H+ + Pyruvate in the cytosol. anthranilate synthase (EC 4.1.3.27), encoded by 697329.1.2471_1.peg.
- anthranilate + 5-Phospho-alpha-D-ribose 1-diphosphate → Diphosphate + N-(5-Phospho-D-ribosyl)anthranilate in the cytosol. anthranilate phosphoribosyltransferase (EC 2.4.2.18), encoded by 697329.1.2470_5.peg.
- N-(5-Phospho-D-ribosyl)anthranilate ⇌ 1-(2-Carboxyphenylamino)-1-deoxy-D-ribulose 5-phosphate in the cytosol. phosphoribosylanthranilate isomerase (EC 5.3.1.24), encoded by 697329.1.2620_6.peg.
- 1-(2-Carboxyphenylamino)-1-deoxy-D-ribulose 5-phosphate + H+ → C-(3-Indolyl)-glycerol 3-phosphate + CO2 + H2O in the cytosol. indole-3-glycerol-phosphate synthase (EC 4.1.1.48), encoded by 697329.1.2469_9.peg.
- C-(3-Indolyl)-glycerol 3-phosphate + L-serine → Glyceraldehyde 3-phosphate + H2O + L-tryptophan in the cytosol. tryptophan synthase (indoleglycerol phosphate) (EC 4.2.1.20), encoded by 697329.1.2466_10.peg or 697329.1.2467_11.peg.
- 2-Oxoglutarate + L-tryptophan ⇌ L-glutamate + Indolepyruvate in the cytosol. tryptophan transaminase (EC 2.6.1.27), encoded by 697329.10.peg.946.
- C-(3-Indolyl)-glycerol 3-phosphate → Glyceraldehyde 3-phosphate + Indole in the cytosol. tryptophan synthase (indoleglycerol phosphate) (EC 4.1.2.8, 4.2.1.20), encoded by 697329.5.peg.2315 or 697329.5.peg.2316.
- Indole + L-serine → H2O + L-tryptophan in the cytosol. tryptophan synthase (indole) (EC 4.2.1.122, 4.2.1.20), encoded by 697329.5.peg.2315 or 697329.5.peg.2316.
- chorismate + Ammonium → anthranilate + H2O + H+ + Pyruvate in the cytosol. anthranilate synthase 2 (EC 4.1.3.27), encoded by 697329.5.peg.2320.

Genes: 697329.1.2470_5.peg, 697329.1.2471_1.peg, 697329.5.peg.2320, 697329.1.2469_9.peg, 697329.1.2620_6.peg, 697329.1.2466_10.peg, 697329.1.2467_11.peg, 697329.5.peg.2315, 697329.5.peg.2316, 697329.10.peg.946